Alternate Carbon Metabolism in Escherichia coli (genome 562.11479)
Subsystem of BiGGr 562_11479, a genome-scale metabolic model of Escherichia coli (genome 562.11479). It holds 208 reactions and 199 genes.
The model file names no subsystems; reactions are grouped by the subsystem or pathway that their identifiers have in BiGG, VMH, KEGG or MetaCyc, so a group may be only a fragment of its pathway.

1. phosphopentomutase (PPM), EC 5.4.2, 5.4.2.2, 5.4.2.7
   alpha-D-ribose 1-phosphate(2-) <-> D-ribofuranose 5-phosphate(2-)  (cytosol)
   Genes: FHEAKKOM_01449

2. ribose 5-phosphate phosphatase (R5PP)
   H2O + D-ribofuranose 5-phosphate(2-) -> phosphate + D-ribofuranose  (cytosol)
   Genes: FHEAKKOM_00599 or FHEAKKOM_03558 or FHEAKKOM_00753 or FHEAKKOM_03962 or FHEAKKOM_02359

3. ribokinase (RBK), EC 2.7.1.15
   ATP(4-) + D-ribofuranose -> ADP(3-) + hydron + D-ribofuranose 5-phosphate(2-)  (cytosol)
   Genes: FHEAKKOM_02300

4. Propionate kinase (PPAKr), EC 2.7.2.15
   ADP(3-) + propanoyl phosphate(2-) <-> ATP(4-) + propionate  (cytosol)
   Genes: FHEAKKOM_02942

5. xylulokinase (XYLK), EC 2.7.1.17
   ATP(4-) + D-xylulose -> ADP(3-) + hydron + D-xylulose 5-phosphate(2-)  (cytosol)
   Genes: FHEAKKOM_01370 or FHEAKKOM_02502

6. galactokinase (GALKr), EC 2.7.1.6
   ATP(4-) + alpha-D-galactose <-> ADP(3-) + alpha-D-galactose 1-phosphate(2-) + hydron  (cytosol)
   Genes: FHEAKKOM_00669

7. UDPglucose--hexose-1-phosphate uridylyltransferase (UGLT), EC 2.7.7.12
   alpha-D-galactose 1-phosphate(2-) + UDP-alpha-D-glucose(2-) <-> D-glucopyranose 1-phosphate(2-) + UDP-alpha-D-galactose(2-)  (cytosol)
   Genes: FHEAKKOM_00668

8. phosphoglucomutase (PGMT), EC 5.4.2.2, 5.4.2.5, 5.4.2.8
   D-glucopyranose 1-phosphate(2-) <-> D-glucopyranose 6-phosphate(2-)  (cytosol)
   Genes: FHEAKKOM_03558 or FHEAKKOM_00739 or FHEAKKOM_00089

9. alpha,alpha-trehalose-phosphate synthase (UDP-forming) (TRE6PS), EC 2.4.1.15
   D-glucopyranose 6-phosphate(2-) + UDP-alpha-D-glucose(2-) -> hydron + alpha,alpha-trehalose 6-phosphate(2-) + UDP(3-)  (cytosol)
   Genes: FHEAKKOM_04508

10. Cinnamate dioxygenase (CINNDO), EC 1.14.12.19
   trans-cinnamate + hydron + NADH(2-) + dioxygen -> (E)-3-[(5S,6R)-5,6-dihydroxycyclohexa-1,3-dienyl]acrylate + NAD(1-)  (cytosol)
   Genes: FHEAKKOM_03718 and FHEAKKOM_03722 and FHEAKKOM_03720 and FHEAKKOM_03721

11. 2,3-dihydroxycinnamate dehydrogenase (DHCIND), EC 1.3.1.87
   (E)-3-[(5S,6R)-5,6-dihydroxycyclohexa-1,3-dienyl]acrylate + NAD(1-) -> trans-caffeate + hydron + NADH(2-)  (cytosol)
   Genes: FHEAKKOM_03719

12. 2,3-dihydroxycinnamate 1,2-dioxygenase (DHCINDO), EC 1.13.11.16
   trans-caffeate + dioxygen -> hydron + 2-hydroxy-6-oxonona-2,4,7-trienedioate  (cytosol)
   Genes: FHEAKKOM_01056

13. lacaldehyde reductase (S-propane-1,2-diol forming) (LCARS), EC 1.1.1.77
   hydron + (S)-lactaldehyde + NADH(2-) <-> (S)-propane-1,2-diol + NAD(1-)  (cytosol)
   Genes: FHEAKKOM_03440

14. aldehyde dehydrogenase (butanal, NAD) (ALDD4)
   butanal + H2O + NAD(1-) -> butyrate + 2 hydron + NADH(2-)  (cytosol)

15. Acetyl-CoA:butyrate-CoA transferase (BUTCT), EC 2.8.3.8
   acetyl-CoA(4-) + butyrate -> acetate + butyryl-CoA(4-)  (cytosol)
   Genes: GAP

16. alcohol dehydrogenase (glycerol) (ALCD19), EC 1.1.1.21, 1.1.1.72
   D-glyceraldehyde + hydron + NADH(2-) <-> glycerol + NAD(1-)  (cytosol)
   Genes: FHEAKKOM_04960 or FHEAKKOM_00170

17. glycerol kinase (GLYK), EC 2.7.1.30
   ATP(4-) + glycerol -> ADP(3-) + sn-glycerol 3-phosphate(2-) + hydron  (cytosol)
   Genes: FHEAKKOM_02101

18. glycerol-3-phosphatase (G3PT), EC 3.1.3.2, 3.1.3.21
   sn-glycerol 3-phosphate(2-) + H2O -> glycerol + phosphate  (cytosol)
   Genes: FHEAKKOM_00599 or FHEAKKOM_00753

19. Glycerol dehydrogenase (GLYCDx), EC 1.1.1.6
   glycerol + NAD(1-) -> dihydroxyacetone + hydron + NADH(2-)  (cytosol)
   Genes: FHEAKKOM_02077

20. Dihydroxyacetone phosphotransferase (DHAPT), EC 2.7.1.121
   dihydroxyacetone + phosphonatoenolpyruvate -> glycerone phosphate(2-) + pyruvate  (cytosol)
   Genes: FHEAKKOM_00216 and FHEAKKOM_00218 and FHEAKKOM_03845 and FHEAKKOM_03846 and FHEAKKOM_00217

21. Rhamnulose-1-phosphate aldolase (RMPA), EC 4.1.2.19
   L-rhamnulose 1-phosphate(2-) <-> glycerone phosphate(2-) + (S)-lactaldehyde  (cytosol)
   Genes: FHEAKKOM_02124

22. Tagatose-bisphosphate aldolase (TGBPA), EC 4.1.2.40
   D-tagatofuranose 1,6-bisphosphate(4-) <-> glycerone phosphate(2-) + glyceraldehyde 3-phosphate(2-)  (cytosol)
   Genes: (FHEAKKOM_02928 and FHEAKKOM_02921) or (FHEAKKOM_04133 and FHEAKKOM_04132)

23. glycerol-3-phosphate dehydrogenase (NADP) (G3PD2), EC 1.1.1.94
   sn-glycerol 3-phosphate(2-) + NADP(3-) <-> glycerone phosphate(2-) + hydron + NADPH(4-)  (cytosol)
   Genes: FHEAKKOM_02456

24. L-fuculose 1-phosphate aldolase (FCLPA), EC 4.1.2.17
   L-fuculose 1-phosphate(2-) <-> glycerone phosphate(2-) + (S)-lactaldehyde  (cytosol)
   Genes: FHEAKKOM_03506 or FHEAKKOM_03439

25. alkaline phosphatase (ALKP), EC 3.1.3, 3.1.3.1, 3.1.3.2
   glycerone phosphate(2-) + H2O -> dihydroxyacetone + phosphate  (cytosol)
   Genes: FHEAKKOM_03558

26. lactaldehyde dehydrogenase (LCADi), EC 1.2.1.22
   H2O + (S)-lactaldehyde + NAD(1-) -> 2 hydron + (S)-lactate + NADH(2-)  (cytosol)
   Genes: FHEAKKOM_05028

27. sorbitol-6-phosphate dehydrogenase (SBTPD), EC 1.1.1.140
   NAD(1-) + D-glucitol 6-phosphate(2-) <-> beta-D-fructofuranose 6-phosphate(2-) + hydron + NADH(2-)  (cytosol)
   Genes: FHEAKKOM_03542

28. mannose-6-phosphate isomerase (MAN6PI), EC 5.3.1.8
   alpha-D-mannose 6-phosphate(2-) <-> beta-D-fructofuranose 6-phosphate(2-)  (cytosol)
   Genes: FHEAKKOM_04794

29. mannitol-1-phosphate 5-dehydrogenase (M1PD), EC 1.1.1.17
   D-mannitol 1-phosphate(2-) + NAD(1-) <-> beta-D-fructofuranose 6-phosphate(2-) + hydron + NADH(2-)  (cytosol)
   Genes: FHEAKKOM_02467

30. D-fructose 6-phosphate phosphatase (F6PP)
   beta-D-fructofuranose 6-phosphate(2-) + H2O -> beta-D-fructofuranose + phosphate  (cytosol)
   Genes: FHEAKKOM_00599 or FHEAKKOM_02359 or FHEAKKOM_03558 or FHEAKKOM_03962 or FHEAKKOM_02203

31. xylose isomerase (XYLI2), EC 5.3.1.5
   D-glucopyranose <-> beta-D-fructofuranose  (cytosol)
   Genes: FHEAKKOM_02501

32. hexokinase (D-fructose:ATP) (HEX7), EC 2.7.1.1, 2.7.1.4
   ATP(4-) + beta-D-fructofuranose -> ADP(3-) + beta-D-fructofuranose 6-phosphate(2-) + hydron  (cytosol)
   Genes: FHEAKKOM_01013

33. Allulose 6-phosphate epimerase (ALLULPE), EC 5.1.3, 5.1.3.-
   D-psicose 6-phosphate(2-) <-> beta-D-fructofuranose 6-phosphate(2-)  (cytosol)
   Genes: GAP

34. Galactitol-1-phosphate dehydrogenase (GLTPD), EC 1.1.1.251, 1.1.1.
   galactitol 1-phosphate(2-) + NAD(1-) <-> hydron + NADH(2-) + D-tagatopyranose 1-phosphate(2-)  (cytosol)
   Genes: FHEAKKOM_04137

35. Mannonate oxidoreductase (MANAO), EC 1.1.1.57
   D-mannonate + NAD(1-) <-> D-fructofuranuronate + hydron + NADH(2-)  (cytosol)
   Genes: FHEAKKOM_04857

36. glucuronate isomerase (D-glucuronate) (GUI1), EC 5.3.1.12
   D-glucopyranuronate <-> D-fructofuranuronate  (cytosol)
   Genes: FHEAKKOM_02967

37. tagaturonate reductase (TAGURr), EC 1.1.1.58
   D-altronate + NAD(1-) <-> hydron + NADH(2-) + D-tagaturonate  (cytosol)
   Genes: FHEAKKOM_04886

38. 2-dehydro-L-gulonate reductase (NADH) (2DGULRx)
   2-dehydro-L-idonate + hydron + NADH(2-) -> L-idonate + NAD(1-)  (cytosol)
   Genes: FHEAKKOM_02514

39. L-idonate 5-dehydrogenase (IDOND), EC 1.1.1.264, 1.1.1.366
   5-dehydro-D-gluconate + hydron + NADH(2-) <-> L-idonate + NAD(1-)  (cytosol)
   Genes: FHEAKKOM_01684

40. 2,3-dihydroxyphenylpropionate dehydrogenase (DHPPD), EC 1.3.1.87
   3-(cis-5,6-dihydroxycyclohexa-1,3-dienyl)propanoate + NAD(1-) -> 3-(2,3-dihydroxyphenyl)propanoate + hydron + NADH(2-)  (cytosol)
   Genes: FHEAKKOM_03719

41. 2,3-dihydroxypheylpropionate 1,2-dioxygenase (HPPPNDO), EC 1.13.11.16
   3-(2,3-dihydroxyphenyl)propanoate + dioxygen -> hydron + 2-hydroxy-6-oxonona-2,4-dienedioate  (cytosol)
   Genes: FHEAKKOM_01056

42. 2,5-diketo-D-gluconate reductase (NADPH) (DKGLCNR2y), EC 1.1.1, 1.1.1.215
   2,5-didehydro-D-gluconate + hydron + NADPH(4-) -> 5-dehydro-D-gluconate + NADP(3-)  (cytosol)
   Genes: FHEAKKOM_02514

43. L-indonate 5-dehydrogenase (NADP) (IDOND2), EC 1.1.1.264
   5-dehydro-D-gluconate + hydron + NADPH(4-) -> L-idonate + NADP(3-)  (cytosol)
   Genes: FHEAKKOM_01684

44. aldehyde dehydrogenase (acetaldehyde, NADP) (ALDD2y), EC 1.2.1.-, 1.2.1.4, 1.2.1.5
   acetaldehyde + H2O + NADP(3-) -> acetate + 2 hydron + NADPH(4-)  (cytosol)
   Genes: FHEAKKOM_02477 or FHEAKKOM_03044 or FHEAKKOM_03051 or FHEAKKOM_00908 or FHEAKKOM_01682

45. 2-dehydro-L-gulonate reductase (NADPH) (2DGULRy)
   2-dehydro-L-idonate + hydron + NADPH(4-) -> L-idonate + NADP(3-)  (cytosol)
   Genes: FHEAKKOM_02514

46. gamma-glutamyl-gamma aminobutyric acid dehydrogenase (GGGABADr), EC 1.2.1.-
   gamma-glutamyl-gamma-aminobutyraldehyde + H2O + NADP(3-) <-> 4-(L-gamma-glutamylamino)butanoate + 2 hydron + NADPH(4-)  (cytosol)
   Genes: FHEAKKOM_00106

47. gamma-glutamyl-gamma-aminobutyric acid hydrolase (GGGABAH), EC 3.5.1.94
   4-(L-gamma-glutamylamino)butanoate + H2O -> gamma-aminobutyric acid + L-glutamate(1-)  (cytosol)
   Genes: FHEAKKOM_00108

48. gamma glutamyl putrescine synthase (GGPTRCS), EC 6.3.1.11
   ATP(4-) + L-glutamate(1-) + 1,4-butanediammonium -> ADP(3-) + gamma-L-glutamylputrescinium(1+) + hydron + phosphate  (cytosol)
   Genes: FHEAKKOM_00109

49. gamma glutamyl putrescine oxidase (GGPTRCO)
   gamma-L-glutamylputrescinium(1+) + H2O + dioxygen -> gamma-glutamyl-gamma-aminobutyraldehyde + hydrogen peroxide + ammonium  (cytosol)
   Genes: FHEAKKOM_00105

50. Hydroxypyruvate reductase (NADPH) (HPYRRy), EC 1.1.1, 1.1.1.79, 1.1.1.81
   hydron + 3-hydroxypyruvate + NADPH(4-) -> D-glycerate + NADP(3-)  (cytosol)
   Genes: FHEAKKOM_00365 or FHEAKKOM_02514

51. aldehyde dehydrogenase (propanal, NADP) (ALDD3y)
   H2O + NADP(3-) + propanal -> 2 hydron + NADPH(4-) + propionate  (cytosol)
   Genes: FHEAKKOM_02477 or FHEAKKOM_01682 or FHEAKKOM_03044

52. 3-keto-L-gulonate 6-phosphate decarboxylase (KG6PDC), EC 4.1.1.85
   3-dehydro-L-gulonate 6-phosphate + hydron -> CO2 + L-xylulose 5-phosphate(2-)  (cytosol)
   Genes: FHEAKKOM_01755 or FHEAKKOM_02485

53. L-xylulose 5-phosphate 3-epimerase (X5PL3E), EC 5.-.-.-, 5.1.3.22
   L-xylulose 5-phosphate(2-) -> L-ribulose 5-phosphate(2-)  (cytosol)
   Genes: FHEAKKOM_01754 or FHEAKKOM_02484

54. L-ribulose-phosphate 4-epimerase (RBP4E), EC 5.1.3.4
   L-ribulose 5-phosphate(2-) <-> D-xylulose 5-phosphate(2-)  (cytosol)
   Genes: FHEAKKOM_01372 or FHEAKKOM_01753 or FHEAKKOM_02483

55. 2,3 dioxo-L-gulonate reductase (DOGULNR), EC 1.1.1.130
   2,3-diketogulonate + hydron + NADH(2-) -> 3-dehydro-L-gulonate + NAD(1-)  (cytosol)
   Genes: FHEAKKOM_02491

56. 3-keto-L-gulonate kinase (3KGK), EC 2.7.1.53
   3-dehydro-L-gulonate + ATP(4-) -> 3-dehydro-L-gulonate 6-phosphate + ADP(3-) + hydron  (cytosol)
   Genes: FHEAKKOM_02486

57. 2,5-diketo-D-gluconate reductase (DKGLCNR1)
   2,5-didehydro-D-gluconate + hydron + NADPH(4-) -> 2-dehydro-L-idonate + NADP(3-)  (cytosol)
   Genes: FHEAKKOM_03043 or FHEAKKOM_01228

58. 2-Dehydro-L-gulonate reductase to gluconate (NADH) (2DGULRGx)
   2-dehydro-L-idonate + hydron + NADH(2-) -> D-gluconate + NAD(1-)  (cytosol)
   Genes: FHEAKKOM_02514

59. 5-keto-D-gluconate 5-reductase (5DKGR)
   D-gluconate + NAD(1-) <-> 5-dehydro-D-gluconate + hydron + NADH(2-)  (cytosol)
   Genes: FHEAKKOM_03396 or FHEAKKOM_01685

60. 5-dehydro-D-gluconate reductase (5DGLCNR), EC 1.1.1, 1.1.1.69
   5-dehydro-D-gluconate + hydron + NADPH(4-) -> D-gluconate + NADP(3-)  (cytosol)
   Genes: FHEAKKOM_01685

61. oxepin-CoA hydrolase/ 3-oxo-5,6-dehydrosuberyl-CoA semialdehyde dehydrogenase (NADP+) (OXCOAHDH)
   2-oxepin-2(3H)-ylideneacetyl-CoA(4-) + 2 H2O + NADP(3-) -> 3-oxo-5,6-dehydrosuberyl-CoA(5-) + 2 hydron + NADPH(4-)  (cytosol)
   Genes: FHEAKKOM_00008

62. 3-oxo-5,6-dehydrosuberyl-CoA thiolase (OXDHCOAT), EC 2.3.1.223
   3-oxo-5,6-dehydrosuberyl-CoA(5-) + coenzyme A(4-) -> 2,3-didehydroadipoyl-CoA(5-) + acetyl-CoA(4-)  (cytosol)
   Genes: GAP

63. 2,3-dehydroadipyl-CoA hydratase (DHACOAH), EC 4.2.1.17
   2,3-didehydroadipoyl-CoA(5-) + H2O <-> (3S)-hydroxyadipyl-CoA(5-)  (cytosol)
   Genes: FHEAKKOM_00002

64. 3-hydroxyadipyl-CoA dehydrogenase (NAD+) (HADPCOADH3), EC 1.1.1.157, 1.1.1.35
   (3S)-hydroxyadipyl-CoA(5-) + NAD(1-) <-> hydron + NADH(2-) + 3-oxoadipyl-CoA(5-)  (cytosol)
   Genes: GAP

65. 3-(3-hydroxy-phenyl)propionate hydroxylase (3HPPPNH), EC 1.14.13.127
   3-(3-hydroxyphenyl)propanoate + hydron + NADH(2-) + dioxygen -> 3-(2,3-dihydroxyphenyl)propanoate + H2O + NAD(1-)  (cytosol)
   Genes: FHEAKKOM_01057

66. ureidoglycolate dehydrogenase (URDGLYCD), EC 1.1.1.154, 1.1.1.350
   NAD(1-) + (-)-ureidoglycolate -> hydron + NADH(2-) + oxalurate  (cytosol)
   Genes: FHEAKKOM_00885

67. Hydroxypyruvate reductase (NADH) (HPYRRx), EC 1.1.1.26, 1.1.1.29, 1.1.1.81
   hydron + 3-hydroxypyruvate + NADH(2-) -> D-glycerate + NAD(1-)  (cytosol)
   Genes: FHEAKKOM_00365 or FHEAKKOM_02514

68. malate decarboxylating oxidoreductase (decarboxylating) (MALDDH), EC 1.1.1.83
   (R)-malate(2-) + NAD(1-) -> CO2 + NADH(2-) + pyruvate  (cytosol)
   Genes: FHEAKKOM_04610

69. Phenylpropanoate Dioxygenase (PPPNDO), EC 1.14.12.19
   hydron + NADH(2-) + dioxygen + 3-phenylpropionate -> 3-(cis-5,6-dihydroxycyclohexa-1,3-dienyl)propanoate + NAD(1-)  (cytosol)
   Genes: FHEAKKOM_03718 and FHEAKKOM_03722 and FHEAKKOM_03720 and FHEAKKOM_03721

70. L-galactonate oxidoreductase (GALCTLO), EC 1.1.1.
   L-galactonate + NAD(1-) -> hydron + NADH(2-) + D-tagaturonate  (cytosol)
   Genes: FHEAKKOM_01535

71. 3-hydroxycinnamate hydroxylase (3HCINNMH), EC 1.14.13.127
   trans-3-coumarate + hydron + NADH(2-) + dioxygen -> trans-caffeate + H2O + NAD(1-)  (cytosol)
   Genes: FHEAKKOM_01057

72. aldehyde dehydrogenase (phenylacetaldehyde, NAD) (ALDD19xr), EC 1.2.1.39, 1.2.1.5
   H2O + NAD(1-) + phenylacetaldehyde <-> 2 hydron + NADH(2-) + phenylacetate  (cytosol)
   Genes: FHEAKKOM_00010

73. Propane-1,2-diol:NADP+ 1-oxidoreductase (PPDOy), EC 1.1.1
   hydron + (R)-lactaldehyde + NADPH(4-) -> (R)-propane-1,2-diol + NADP(3-)  (cytosol)
   Genes: FHEAKKOM_01078

74. 1,3-propanediol dehydrogenase (13PPDH2)
   3-hydroxypropanal + hydron + NADPH(4-) <-> propane-1,3-diol + NADP(3-)  (cytosol)
   Genes: FHEAKKOM_03044

75. acrylyl-CoA reductase (PCNO), EC 1.3.1.-, 1.3.1.84
   NADP(3-) + propionyl-CoA(4-) <-> hydron + NADPH(4-) + acryloyl-CoA(4-)  (cytosol)
   Genes: FHEAKKOM_02811

76. Methylmalonyl-CoA decarboxylase (MMCD), EC 4.1.1.41, 4.1.1.9
   hydron + (S)-methylmalonyl-CoA(5-) -> CO2 + propionyl-CoA(4-)  (cytosol)
   Genes: FHEAKKOM_03305

77. Propanoyl-CoA: succinate CoA-transferase (PPCSCT), EC 2.8.3.1
   propionyl-CoA(4-) + succinate(2-) -> propionate + succinyl-CoA(5-)  (cytosol)
   Genes: FHEAKKOM_03304

78. acetate-CoA ligase (ADP-forming) (ACCOAL), EC 6.2.1.13
   ATP(4-) + coenzyme A(4-) + propionate -> ADP(3-) + phosphate + propionyl-CoA(4-)  (cytosol)
   Genes: FHEAKKOM_01886 or FHEAKKOM_01069

79. Phosphate acetyltransferase (PTA2), EC 2.3.1.222, 2.3.1.8
   phosphate + propionyl-CoA(4-) -> coenzyme A(4-) + propanoyl phosphate(2-)  (cytosol)
   Genes: FHEAKKOM_03958

80. maltose O-acetyltransferase (MALTATr), EC 2.3.1.79
   acetyl-CoA(4-) + maltose <-> 1-O-acetylmaltose + coenzyme A(4-)  (cytosol)
   Genes: FHEAKKOM_00944

81. D-glucose O-acetyltransferase (GLCATr), EC 2.3.1.79
   acetyl-CoA(4-) + D-glucopyranose <-> 6-O-acetyl-beta-D-glucose + coenzyme A(4-)  (cytosol)
   Genes: FHEAKKOM_00944

82. 2-Oxobutanoate formate lyase (OBTFL), EC 2.3.1, 2.3.1.54
   2-oxobutanoate + coenzyme A(4-) -> formate + propionyl-CoA(4-)  (cytosol)
   Genes: (FHEAKKOM_00516 and FHEAKKOM_00515 and FHEAKKOM_03680) or (FHEAKKOM_00516 and FHEAKKOM_00515) or (FHEAKKOM_00516 and FHEAKKOM_02943)

83. Formyl-CoA Transferase (FORCT), EC 2.8.3.16
   formyl-CoA(4-) + oxalate(2-) <-> formate + oxalyl-CoA(5-)  (cytosol)
   Genes: FHEAKKOM_03888

84. Oxalyl-CoA decarboxylase (OXCDC), EC 4.1.1.8
   hydron + oxalyl-CoA(5-) -> CO2 + formyl-CoA(4-)  (cytosol)
   Genes: FHEAKKOM_03889

85. 2-methylcitrate synthase (MCITS), EC 2.3.3.5
   H2O + oxaloacetate(2-) + propionyl-CoA(4-) -> 2-methylcitrate(3-) + coenzyme A(4-) + hydron  (cytosol)
   Genes: FHEAKKOM_01071

86. 2-methylcitrate dehydratase (MCITD), EC 4.2.1.79
   2-methylcitrate(3-) -> (Z)-but-2-ene-1,2,3-tricarboxylate + H2O  (cytosol)
   Genes: FHEAKKOM_01070

87. 2-methylisocitrate dehydratase (MICITDr), EC 4.2.1.99
   (Z)-but-2-ene-1,2,3-tricarboxylate + H2O <-> (2S,3R)-3-hydroxybutane-1,2,3-tricarboxylate  (cytosol)
   Genes: FHEAKKOM_01318

88. methylisocitrate lyase (MCITL2), EC 4.1.3.30
   (2S,3R)-3-hydroxybutane-1,2,3-tricarboxylate <-> pyruvate + succinate(2-)  (cytosol)
   Genes: FHEAKKOM_01072

89. 2-dehydro-3-deoxy-6-phosphogalactonate aldolase (DDPGALA), EC 4.1.2.21, 4.1.2.55
   6-phosphonato-2-dehydro-3-deoxy-D-galactate(3-) <-> glyceraldehyde 3-phosphate(2-) + pyruvate  (cytosol)
   Genes: FHEAKKOM_02363

90. Glyceraldehyde-3-phosphate phosphatase (GAPP)
   glyceraldehyde 3-phosphate(2-) + H2O -> D-glyceraldehyde + phosphate  (cytosol)
   Genes: FHEAKKOM_04677

91. 2-dehydro-3-deoxy-D-arabinonate Aldolase (2DDARAA)
   2-dehydro-3-deoxy-D-arabinonate <-> (Z)-1,2-ethenediol + pyruvate  (cytosol)
   Genes: FHEAKKOM_01613

92. 2-keto-3-deoxy-L-rhamnonate aldolase (LKDRA)
   2-dehydro-3-deoxy-L-rhamnonate <-> (S)-lactaldehyde + pyruvate  (cytosol)
   Genes: FHEAKKOM_03987

93. lacaldehyde reductase (S-propane-1,2-diol forming) (LCARSyi)
   hydron + (S)-lactaldehyde + NADPH(4-) -> (S)-propane-1,2-diol + NADP(3-)  (cytosol)
   Genes: FHEAKKOM_01078

94. phenylacetate-CoA ligase (PACCOAL), EC 6.2.1.30
   ATP(4-) + coenzyme A(4-) + phenylacetate -> adenosine 5'-monophosphate(2-) + phenylacetyl-CoA(4-) + diphosphate(3-)  (cytosol)
   Genes: GAP

95. ring 1,2-phenylacetyl-CoA epoxidase (NADPH) (PACCOAE)
   hydron + NADPH(4-) + dioxygen + phenylacetyl-CoA(4-) -> H2O + NADP(3-) + 2-(1,2-epoxy-1,2-dihydrophenyl)acetyl-CoA(4-)  (cytosol)
   Genes: FHEAKKOM_00004 and FHEAKKOM_00007 and FHEAKKOM_00003 and FHEAKKOM_00006 and FHEAKKOM_00005

96. ring 1,2-epoxyphenylacetyl-CoA isomerase (oxepin-CoA forming) (REPHACCOAI)
   2-(1,2-epoxy-1,2-dihydrophenyl)acetyl-CoA(4-) <-> 2-oxepin-2(3H)-ylideneacetyl-CoA(4-)  (cytosol)
   Genes: FHEAKKOM_00001

97. phenylacetyl-CoA thioesterase (PACOAT)
   H2O + phenylacetyl-CoA(4-) -> coenzyme A(4-) + hydron + phenylacetate  (cytosol)
   Genes: GAP

98. 2,5-diketo-D-gluconate reductase (NADH) (DKGLCNR2x)
   2,5-didehydro-D-gluconate + hydron + NADH(2-) -> 5-dehydro-D-gluconate + NAD(1-)  (cytosol)
   Genes: FHEAKKOM_02514

99. 7-?-hydroxysteroid dehydrogenase (CHOLID)
   Cholate c + NAD(1-) -> 3alpha,12alpha-dihydroxy-7-oxo-5beta-cholanate + hydron + NADH(2-)  (cytosol)
   Genes: FHEAKKOM_04788

100. 2-Dehydro-L-gulonate reductase to gluconate (NADPH) (2DGULRGy)
   2-dehydro-L-idonate + hydron + NADPH(4-) -> D-gluconate + NADP(3-)  (cytosol)
   Genes: FHEAKKOM_02514

101. NADPH-dependent curcumin reductase (CURR)
   curcumin + hydron + NADPH(4-) -> dihydrocurcumin + NADP(3-)  (cytosol)
   Genes: FHEAKKOM_04994

102. NADPH-dependent dihydrocurcumin reductase (DHCURR)
   dihydrocurcumin + hydron + NADPH(4-) -> NADP(3-) + tetrahydrocurcumin  (cytosol)
   Genes: FHEAKKOM_04994

103. myo-Inositol:oxygen oxidoreductase (INOSTO), EC 1.13.99.1
   myo-inositol + dioxygen <-> D-glucopyranuronate + H2O + hydron  (cytosol)
   Genes: FHEAKKOM_02594

104. 3-sulfolactaldehyde reductase (3SLAR)
   hydron + NADH(2-) + 3-sulfolactaldehyde(1-) -> 3-sulfopropanediol(1-) + NAD(1-)  (cytosol)
   Genes: GAP

105. 3-Hydroxypropanal Dehydrogenase (3HPADHi)
   3-hydroxypropanal + H2O + NAD(1-) -> 3-hydroxypropionate + 2 hydron + NADH(2-)  (cytosol)
   Genes: FHEAKKOM_00106

106. Methylmalonyl-CoA mutase (MMM)
   succinyl-CoA(5-) -> (S)-methylmalonyl-CoA(5-)  (cytosol)
   Genes: FHEAKKOM_03307

107. glucuronate isomerase (D-galacturonate) (GUI2), EC 5.3.1.12
   aldehydo-D-galacturonate <-> D-tagaturonate  (cytosol)
   Genes: FHEAKKOM_02967

108. acetyl-CoA:acetoacetyl-CoA transferase (ACACCT), EC 2.8.3.8, 2.8.3.9
   acetoacetate + acetyl-CoA(4-) -> acetoacetyl-CoA(4-) + acetate  (cytosol)
   Genes: FHEAKKOM_04710

109. Acetyl-CoA:hexanoate-CoA transferase (HXCT), EC 2.8.3.8
   acetyl-CoA(4-) + hexanoate -> acetate + hexanoyl-CoA(4-)  (cytosol)
   Genes: GAP

110. 2-hydroxy-6-ketonona-2,4-dienedioic acid hydrolase (HKNDDH), EC 3.7.1.14
   H2O + 2-hydroxy-6-oxonona-2,4-dienedioate -> hydron + 2-oxopent-4-enoate + succinate(2-)  (cytosol)
   Genes: FHEAKKOM_01055

111. 2-oxopent-4-enoate hydratase (OP4ENH), EC 4.2.1.80
   H2O + 2-oxopent-4-enoate -> (S)-4-hydroxy-2-oxopentanoate  (cytosol)
   Genes: FHEAKKOM_01054

112. 4-hydroxy-2-oxopentanoate aldolase (HOPNTAL), EC 4.1.2, 4.1.2.n4, 4.1.3.39
   (S)-4-hydroxy-2-oxopentanoate -> acetaldehyde + pyruvate  (cytosol)
   Genes: FHEAKKOM_01052

113. 2-hydroxy-6-ketononotrienedioate hydrolase (HKNTDH_1), EC 3.7.1.14
   H2O + 2-hydroxy-6-oxonona-2,4,7-trienedioate -> fumarate(2-) + hydron + 2-oxopent-4-enoate  (cytosol)
   Genes: FHEAKKOM_01055

114. trehalose-6-phosphate hydrolase (TRE6PH), EC 3.2.1.122, 3.2.1.93
   H2O + alpha,alpha-trehalose 6-phosphate(2-) -> D-glucopyranose 6-phosphate(2-) + D-glucopyranose  (cytosol)
   Genes: FHEAKKOM_01713

115. Fructoselysine phosphate deglycase (FRULYSDG)
   fructoselysine 6-phosphate(1-) + H2O <-> D-glucopyranose 6-phosphate(2-) + L-lysinium(1+)  (cytosol)
   Genes: GAP

116. trehalose-phosphatase (TRE6PP), EC 3.1.3.12
   H2O + alpha,alpha-trehalose 6-phosphate(2-) -> phosphate + alpha,alpha-trehalose  (cytosol)
   Genes: FHEAKKOM_04507

117. alpha,alpha-trehalase (TREH), EC 3.2.1.28
   H2O + alpha,alpha-trehalose -> 2 D-glucopyranose  (cytosol)
   Genes: FHEAKKOM_02559

118. UDPglucose 4-epimerase (UDPG4E), EC 5.1.3.2
   UDP-alpha-D-glucose(2-) <-> UDP-alpha-D-galactose(2-)  (cytosol)
   Genes: FHEAKKOM_00667

119. hexokinase (D-mannose:ATP) (HEX4), EC 2.7.1.1, 2.7.1.7
   ATP(4-) + D-mannopyranose -> ADP(3-) + hydron + alpha-D-mannose 6-phosphate(2-)  (cytosol)

120. phosphomannomutase (PMANM), EC 5.4.2.8
   alpha-D-mannose 1-phosphate(2-) <-> alpha-D-mannose 6-phosphate(2-)  (cytosol)
   Genes: FHEAKKOM_04218

121. mannose 6-phosphate phosphatase (MN6PP)
   H2O + alpha-D-mannose 6-phosphate(2-) -> D-mannopyranose + phosphate  (cytosol)
   Genes: FHEAKKOM_00599 or FHEAKKOM_04677 or FHEAKKOM_02359 or FHEAKKOM_02203

122. L-ribulokinase (L-ribulose) (RBK_L1), EC 2.7.1.16
   ATP(4-) + L-ribulose -> ADP(3-) + hydron + L-ribulose 5-phosphate(2-)  (cytosol)
   Genes: FHEAKKOM_01370

123. 2-dehydro-3-deoxygluconokinase (DDGLK), EC 2.7.1.178, 2.7.1.45
   2-dehydro-3-deoxy-D-gluconate + ATP(4-) -> 2-dehydro-3-deoxy-6-phosphonato-D-gluconate(3-) + ADP(3-) + hydron  (cytosol)
   Genes: FHEAKKOM_02552

124. fructose-1-phosphate kinase (FRUK), EC 2.7.1.56
   ATP(4-) + beta-D-fructofuranose 1-phosphate(2-) -> ADP(3-) + beta-D-fructofuranose 1,6-bisphosphate(4-) + hydron  (cytosol)
   Genes: FHEAKKOM_04059

125. L-fuculokinase (FCLK), EC 2.7.1.51
   ATP(4-) + L-fuculose -> ADP(3-) + L-fuculose 1-phosphate(2-) + hydron  (cytosol)
   Genes: FHEAKKOM_03436

126. N-acetyl-D-mannosamine kinase (AMANK), EC 2.7.1.60
   N-acetyl-D-mannosamine + ATP(4-) -> N-acetyl-D-mannopyranosamine 6-phosphate(2-) + ADP(3-) + hydron  (cytosol)
   Genes: FHEAKKOM_02841

127. N-acetylmannosamine 6-phosphate epimerase (AMANAPEr), EC 5.1.3.9
   N-acetyl-D-mannopyranosamine 6-phosphate(2-) <-> N-acetyl-D-glucosamine 6-phosphate(2-)  (cytosol)
   Genes: FHEAKKOM_02840

128. N-acetylglucosamine-6-phosphate deacetylase (AGDC), EC 3.5.1.25
   N-acetyl-D-glucosamine 6-phosphate(2-) + H2O -> acetate + alpha-D-glucosamine 6-phosphate(1-)  (cytosol)
   Genes: FHEAKKOM_00751

129. glucosamine-6-phosphate deaminase (G6PDA), EC 3.5.99.6
   alpha-D-glucosamine 6-phosphate(1-) + H2O -> beta-D-fructofuranose 6-phosphate(2-) + ammonium  (cytosol)
   Genes: FHEAKKOM_00750

130. 2-dehydro-3-deoxygalactonokinase (DDGALK), EC 2.7.1.178, 2.7.1.58
   2-dehydro-3-deoxy-D-galactonate + ATP(4-) -> 6-phosphonato-2-dehydro-3-deoxy-D-galactate(3-) + ADP(3-) + hydron  (cytosol)
   Genes: FHEAKKOM_04302

131. ribose 1-phosphokinase (R1PK)
   ATP(4-) + alpha-D-ribose 1-phosphate(2-) -> ADP(3-) + hydron + alpha-D-ribose 1,5-bisphosphate(4-)  (cytosol)

132. ribose-1,5-bisphosphokinase (R15BPK), EC 2.7.4.23
   ATP(4-) + alpha-D-ribose 1,5-bisphosphate(4-) -> ADP(3-) + 5-O-phosphonato-alpha-D-ribofuranosyl diphosphate(5-)  (cytosol)
   Genes: FHEAKKOM_01864

133. rhamnulokinase (RMK), EC 2.7.1.5
   ATP(4-) + L-rhamnulose -> ADP(3-) + hydron + L-rhamnulose 1-phosphate(2-)  (cytosol)
   Genes: FHEAKKOM_02122

134. L-xylulokinase (XYLK2), EC 2.7.1.53
   ATP(4-) + L-xylulose -> ADP(3-) + hydron + L-xylulose 5-phosphate(2-)  (cytosol)
   Genes: FHEAKKOM_01370 or FHEAKKOM_02486

135. ?-D-ribose 1-methylphosphonate 5-triphosphate synthase (ARMEPNS)
   ATP(4-) + methylphosphonate(1-) -> adenine + alpha-D-ribose 1-methylphosphonate 5-triphosphate(5-)  (cytosol)
   Genes: FHEAKKOM_01862 and FHEAKKOM_01858 and FHEAKKOM_01859 and FHEAKKOM_01857

136. RPnTP hydrolase (RPNTPH)
   H2O + alpha-D-ribose 1-methylphosphonate 5-triphosphate(5-) -> hydron + diphosphate(3-) + alpha-D-ribose 1-methylphosphonate 5-phosphate(3-)  (cytosol)
   Genes: FHEAKKOM_01863

137. carbon-phosphorous lyase (CPL)
   alpha-D-ribose 1-methylphosphonate 5-phosphate(3-) -> methane + 5-phosphonato-alpha-D-ribose cyclic-1,2-phosphate(3-)  (cytosol)
   Genes: FHEAKKOM_01860

138. 5-phospho-?-D-ribosyl 1,2-cyclic phosphate phosphodiesterase (PRCPD)
   H2O + 5-phosphonato-alpha-D-ribose cyclic-1,2-phosphate(3-) -> hydron + alpha-D-ribose 1,5-bisphosphate(4-)  (cytosol)
   Genes: FHEAKKOM_01866

139. Fructoselysine Kinase (FRULYSK)
   ATP(4-) + fructosyllysine(1+) -> ADP(3-) + fructoselysine 6-phosphate(1-) + hydron  (cytosol)
   Genes: GAP

140. Allose kinase (ALLK), EC 2.7.1.55
   aldehydo-D-allose + ATP(4-) -> ADP(3-) + D-allose 6-phosphate(2-) + hydron  (cytosol)
   Genes: GAP

141. Allose 6-phosphate isomerase (ALLPI), EC 5.3.1.6
   D-allose 6-phosphate(2-) <-> D-psicose 6-phosphate(2-)  (cytosol)
   Genes: GAP

142. 6-deoxy-6-sulfofructose kinase (6D6SFK)
   ATP(4-) + 6-deoxy-6-sulfo-D-fructofuranose(1-) -> ADP(3-) + hydron + 6-deoxy-6-sulfo-D-fructofuranose 1-phosphate(3-)  (cytosol)
   Genes: FHEAKKOM_02154 and FHEAKKOM_03221

143. 6-deoxy-6-sulfofructose-1-phosphate aldolase (6D6SPA)
   6-deoxy-6-sulfo-D-fructofuranose 1-phosphate(3-) -> glycerone phosphate(2-) + 3-sulfolactaldehyde(1-)  (cytosol)
   Genes: GAP

144. arabinose-5-phosphate isomerase (A5PISO), EC 5.3.1.13
   D-ribulose 5-phosphate(2-) <-> aldehydo-D-arabinose 5-phosphate(2-)  (cytosol)
   Genes: FHEAKKOM_02860 or FHEAKKOM_03538 or FHEAKKOM_03539

145. L-rhamnose isomerase (RMI), EC 5.3.1.14
   L-rhamnopyranose <-> L-rhamnulose  (cytosol)
   Genes: FHEAKKOM_02123

146. L(+)-tartrate dehydratase (TARTD), EC 4.2.1.32
   L-tartrate(2-) -> H2O + oxaloacetate(2-)  (cytosol)
   Genes: FHEAKKOM_02996 and FHEAKKOM_02997

147. D-mannonate hydrolyase (MNNH), EC 4.2.1.8
   D-mannonate -> 2-dehydro-3-deoxy-D-gluconate + H2O  (cytosol)
   Genes: FHEAKKOM_01583

148. altronate hydrolase (ALTRH), EC 4.2.1.7
   D-altronate -> 2-dehydro-3-deoxy-D-gluconate + H2O  (cytosol)
   Genes: FHEAKKOM_02968

149. b-galactosidase (LACZ), EC 3.2.1.108, 3.2.1.23
   H2O + lactose -> alpha-D-galactose + D-glucopyranose  (cytosol)
   Genes: FHEAKKOM_01060

150. xylose isomerase (XYLI1), EC 5.3.1.5
   D-xylopyranose <-> D-xylulose  (cytosol)
   Genes: FHEAKKOM_02501

151. Phosphoglycolate phosphatase (PGLYCP), EC 3.1.3.18
   2-phosphonatoglycolate(3-) + H2O -> glycolate + phosphate  (cytosol)
   Genes: FHEAKKOM_02698

152. Glycolate oxidase (GLYCTO2)
   glycolate + ubiquinone-8 -> glyoxylate + ubiquinol-8  (cytosol)
   Genes: FHEAKKOM_03083 and FHEAKKOM_03084 and FHEAKKOM_03085

153. Glycolate oxidase (GLYCTO3)
   glycolate + menaquinone-8 -> glyoxylate + menaquinol-8  (cytosol)
   Genes: FHEAKKOM_03083 and FHEAKKOM_03084 and FHEAKKOM_03085

154. Glycolate oxidase (GLYCTO4)
   2-demethylmenaquinone-8 + glycolate -> 2-demethylmenaquinol-8 + glyoxylate  (cytosol)
   Genes: FHEAKKOM_03083 and FHEAKKOM_03084 and FHEAKKOM_03085

155. adenosine hydrolase (ADNUC), EC 3.2.2.1, 3.2.2.7, 3.2.2.8
   adenosine + H2O -> adenine + D-ribofuranose  (cytosol)
   Genes: FHEAKKOM_01402

156. L-arabinose isomerase (ARAI), EC 5.3.1.4, 5.3.1.5
   aldehydo-L-arabinose <-> L-ribulose  (cytosol)
   Genes: FHEAKKOM_01371

157. L-fucose isomerase (FCI), EC 5.3.1.3
   alpha-L-fucose <-> L-fuculose  (cytosol)
   Genes: FHEAKKOM_03437

158. 2-O-alpha-mannosyl-6-phosphate-D-glycerate hydrolase (MANPGH), EC 3.2.1.170
   H2O + 2-O-(6-phospho-alpha-D-mannosyl)-D-glycerate -> D-glycerate + alpha-D-mannose 6-phosphate(2-)  (cytosol)
   Genes: FHEAKKOM_00695

159. N-acetylmuramate 6-phosphate hydrolase (ACM6PH), EC 4.2.1.126
   N-acetyl-beta-muramate 6-phosphate + H2O -> N-acetyl-D-glucosamine 6-phosphate(2-) + (R)-lactate  (cytosol)
   Genes: FHEAKKOM_03834

160. Cytidine hydrolase (CYTDH), EC 3.2.2.3, 3.2.2.8
   cytidine + H2O -> cytosine + D-ribofuranose  (cytosol)
   Genes: FHEAKKOM_04065 or FHEAKKOM_00773 or FHEAKKOM_01402

161. Taurine dioxygenase (TAUDO), EC 1.14.11.17
   2-oxoglutarate(2-) + dioxygen + taurine -> ammonioacetaldehyde + CO2 + hydron + sulfite + succinate(2-)  (cytosol)
   Genes: FHEAKKOM_01039

162. phosphopentomutase 2 (deoxyribose) (PPM2), EC 5.4.2.7
   2-deoxy-alpha-D-ribose 1-phosphate(2-) <-> 2-deoxy-D-ribofuranose 5-phosphate(2-)  (cytosol)
   Genes: FHEAKKOM_01449

163. deoxyribose-phosphate aldolase (DRPA), EC 4.1.2.4
   2-deoxy-D-ribofuranose 5-phosphate(2-) -> acetaldehyde + glyceraldehyde 3-phosphate(2-)  (cytosol)
   Genes: FHEAKKOM_01451

164. N-Acetylneuraminate lyase (ACNML), EC 4.1.3.3
   N-acetyl-beta-neuraminate -> N-acetyl-D-mannosamine + pyruvate  (cytosol)
   Genes: FHEAKKOM_02838

165. glucarate dehydratase (GLCRD), EC 4.2.1.40
   D-glucarate(2-) -> 5-dehydro-4-deoxy-D-glucarate(2-) + H2O  (cytosol)
   Genes: FHEAKKOM_03452 or FHEAKKOM_03453

166. 5-dehydro-4-deoxyglucarate aldolase (GLCRAL), EC 4.1.2.20
   5-dehydro-4-deoxy-D-glucarate(2-) -> 2-hydroxy-3-oxopropanoate + pyruvate  (cytosol)
   Genes: FHEAKKOM_02934

167. hydroxypyruvate isomerase (HPYRI), EC 5.3.1.22
   3-hydroxypyruvate <-> 2-hydroxy-3-oxopropanoate  (cytosol)
   Genes: FHEAKKOM_00893

168. Arbutin 6-phosphate glucohydrolase (AB6PGH), EC 3.2.1.86
   arbutin 6-phosphate(2-) + H2O -> D-glucopyranose 6-phosphate(2-) + hydroquinone  (cytosol)
   Genes: FHEAKKOM_03322 or FHEAKKOM_02336 or FHEAKKOM_03529

169. Phytase (periplasm) (PHYTSpp)
   6 H2O + myo-inositol hexakisphosphate(12-) -> myo-inositol + 6 phosphate  (periplasm)
   Genes: FHEAKKOM_00433

170. alpha,alpha-trehalase (periplasm) (TREHpp), EC 3.2.1.28
   H2O + alpha,alpha-trehalose -> 2 D-glucopyranose  (periplasm)
   Genes: FHEAKKOM_00219

171. Lyxose isomerase (LYXI), EC 5.3.1.-
   L-lyxopyranose -> L-xylulose  (cytosol)
   Genes: FHEAKKOM_02123

172. aldose-1-epimerase (GALM2pp), EC 5.1.3.3
   beta-D-galactose -> alpha-D-galactose  (periplasm)
   Genes: FHEAKKOM_00670

173. UDPgalactose pyrophosphohydrolase (UDPGALPpp), EC 3.6.1.45
   H2O + UDP-alpha-D-galactose(2-) -> alpha-D-galactose 1-phosphate(2-) + 2 hydron + uridine 5'-monophosphate(2-)  (periplasm)
   Genes: FHEAKKOM_00923

174. D-galactose 1-phosphatase (GAL1PPpp), EC 3.1.3.94
   alpha-D-galactose 1-phosphate(2-) + H2O -> alpha-D-galactose + phosphate  (periplasm)
   Genes: FHEAKKOM_00411

175. UDP-N-acetyl-D-glucosamine pyrophosphohydrolase (periplasm) (UACGAMPpp), EC 3.6.1.45
   H2O + UDP-N-acetyl-alpha-D-glucosamine(2-) -> N-acetyl-alpha-D-glucosamine 1-phosphate(2-) + 2 hydron + uridine 5'-monophosphate(2-)  (periplasm)
   Genes: FHEAKKOM_00923

176. N-acetyl-D-glucosamine 1-phosphatase (periplasm) (ACGAM1PPpp), EC 3.1.3.10
   N-acetyl-alpha-D-glucosamine 1-phosphate(2-) + H2O -> N-acetyl-D-glucosamine + phosphate  (periplasm)

177. UDP-N-acetyl-D-galactosamine pyrophosphohydrolase (periplasm) (UACGALPpp), EC 3.6.1.45
   H2O + UDP-N-acetyl-alpha-D-galactosamine(2-) -> N-acetyl-alpha-D-galactosamine 1-phosphate(2-) + 2 hydron + uridine 5'-monophosphate(2-)  (periplasm)
   Genes: FHEAKKOM_00923

178. N-acetyl-D-galactosamine 1-phosphatase (periplasm) (ACGAL1PPpp), EC 3.1.3.10
   N-acetyl-alpha-D-galactosamine 1-phosphate(2-) + H2O -> N-acetyl-alpha-D-galactosamine + phosphate  (periplasm)

179. UDP-D-glucuronate pyrophosphohydrolase (periplasm) (UGLCURPpp)
   H2O + UDP-alpha-D-glucuronate(3-) -> 1-phosphonato-alpha-D-glucuronate(3-) + 2 hydron + uridine 5'-monophosphate(2-)  (periplasm)
   Genes: FHEAKKOM_00923

180. Glucuronate 1-phosphate phosphatase (periplasm) (GUR1PPpp)
   1-phosphonato-alpha-D-glucuronate(3-) + H2O -> D-glucopyranuronate + phosphate  (periplasm)

181. b-galactosidase (LACZpp), EC 3.2.1.108, 3.2.1.23
   H2O + lactose -> alpha-D-galactose + D-glucopyranose  (periplasm)
   Genes: FHEAKKOM_04094

182. L-fucose isomerase (ARABDI), EC 5.3.1.3
   D-arabinopyranose <-> D-ribulose  (cytosol)
   Genes: FHEAKKOM_03437

183. ribose 5-phosphate phosphatase (R5PPpp)
   H2O + D-ribofuranose 5-phosphate(2-) -> phosphate + D-ribofuranose  (periplasm)
   Genes: FHEAKKOM_01900 or FHEAKKOM_01023

184. Uridine hydrolase (URIH), EC 3.2.2.3
   H2O + uridine -> D-ribofuranose + uracil  (cytosol)
   Genes: FHEAKKOM_04065 or FHEAKKOM_00773 or FHEAKKOM_01402

185. galactarate dehydratase (GALCTD), EC 4.2.1.42
   galactarate(2-) -> 5-dehydro-4-deoxy-D-glucarate(2-) + H2O  (cytosol)
   Genes: FHEAKKOM_02932

186. glycerol 2-phosphate phosphatase (periplasmic) (G2PPpp), EC 3.1.3.19
   glycerol 2-phosphate(2-) + H2O -> glycerol + phosphate  (periplasm)
   Genes: FHEAKKOM_01900 or FHEAKKOM_01023

187. UDPglucose pyrophosphohydrolase (UDPGPpp), EC 3.6.1.45, 3.6.1.8, 3.6.1.9
   H2O + UDP-alpha-D-glucose(2-) -> D-glucopyranose 1-phosphate(2-) + 2 hydron + uridine 5'-monophosphate(2-)  (periplasm)
   Genes: FHEAKKOM_00923

188. galactonate dehydratase (GALCTND), EC 4.2.1.140, 4.2.1.6
   D-galactonate -> 2-dehydro-3-deoxy-D-galactonate + H2O  (cytosol)
   Genes: FHEAKKOM_04300

189. 2-deoxyglucose-6-phosphatase (2DOXG6PP), EC 3.1.3.68
   2-deoxy-D-glucopyranose 6-phosphate(2-) + H2O -> 2-deoxy-D-glucopyranose + phosphate  (cytosol)
   Genes: FHEAKKOM_02203 or FHEAKKOM_04677 or FHEAKKOM_03962 or FHEAKKOM_00957

190. 6-phospho-beta-glucosidase (BGLA1)
   6-phosphonato-beta-D-glucosyl-(1->4)-D-glucose(2-) + H2O -> D-glucopyranose 6-phosphate(2-) + D-glucopyranose  (cytosol)
   Genes: FHEAKKOM_04668 or FHEAKKOM_03529 or FHEAKKOM_02336

191. D(-)-tartrate dehydratase (DTARTD), EC 4.2.1.81
   D-tartrate(2-) -> H2O + oxaloacetate(2-)  (cytosol)
   Genes: FHEAKKOM_01832

192. cyclic bis(3->5')diguanylate phosphodiesterase (CDGUNPD)
   c-di-GMP(2-) + H2O -> pGpG(3-) + hydron  (cytosol)
   Genes: FHEAKKOM_03759 or FHEAKKOM_04949 or FHEAKKOM_02553 or FHEAKKOM_00121 or FHEAKKOM_01093

193. D-xylonate dehydratase (DXYLTD)
   D-xylonate <-> 2-dehydro-3-deoxy-D-arabinonate + H2O  (cytosol)
   Genes: FHEAKKOM_01614

194. Phosphogluconate phosphatase (GNP)
   6-phosphonatooxy-D-gluconate + H2O -> D-gluconate + phosphate  (cytosol)
   Genes: FHEAKKOM_02342 or FHEAKKOM_03558

195. glycerol-2-phosphate phosphatase (G2PP), EC 3.1.3.19
   glycerol 2-phosphate(2-) + H2O -> glycerol + phosphate  (cytosol)
   Genes: FHEAKKOM_03727

196. 2-hydroxyethyldisulfide reductase (2HESR)
   2,2'-dithiodiethanol + 2 glutathionate(1-) -> glutathione disulfide(2-) + 2 mercaptoethanol  (cytosol)
   Genes: FHEAKKOM_03065 or FHEAKKOM_03953

197. phenylhydantoinase (PHDA)
   D-5-phenylhydantoin + H2O -> N-carbamoyl-D-phenylglycine  (cytosol)
   Genes: FHEAKKOM_03350

198. chito-oligosaccharide mono-deacetylase (DC6PDA)
   diacetylchitobiose-6'-phosphate(2-) + H2O -> acetate + N'-monoacetylchitobiose-6'-phosphate(1-)  (cytosol)
   Genes: FHEAKKOM_04669

199. monoacetylchitobiose-6-phosphate hydrolase (MC6PH)
   H2O + N'-monoacetylchitobiose-6'-phosphate(1-) -> N-acetyl-D-glucosamine 6-phosphate(2-) + 2-ammonio-2-deoxy-D-glucopyranose  (cytosol)
   Genes: FHEAKKOM_04668

200. erythrose-4-phosphate phosphatase (E4PP)
   D-erythrose 4-phosphate(2-) + H2O -> D-erythrose + phosphate  (cytosol)
   Genes: FHEAKKOM_00599 or FHEAKKOM_03962 or FHEAKKOM_03558 or FHEAKKOM_02203 or FHEAKKOM_04677

201. Ribulose-5-Phosphate Phosphatase (RU5PP)
   H2O + D-ribulose 5-phosphate(2-) -> phosphate + D-ribulose  (cytosol)
   Genes: FHEAKKOM_03962

202. 3-phosphohydroxypyruvate phosphatase (HPYRP)
   3-phosphonatooxypyruvate(3-) + H2O -> 3-hydroxypyruvate + phosphate  (cytosol)
   Genes: FHEAKKOM_04597

203. D-fructose 1-phosphate phosphatase (F1PP)
   beta-D-fructofuranose 1-phosphate(2-) + H2O -> beta-D-fructofuranose + phosphate  (cytosol)
   Genes: FHEAKKOM_03558 or FHEAKKOM_03962 or FHEAKKOM_00599 or FHEAKKOM_02359

204. fructoselysine 3-epimerase (FRULYSE)
   psicosyllysine(1+) <-> fructosyllysine(1+)  (cytosol)
   Genes: GAP

205. hydroxyphenylacetyl-CoA thioesterase (HPACOAT)
   3,4-dihydroxyphenylacetyl-CoA(4-) + H2O -> (3,4-dihydroxyphenyl)acetate + coenzyme A(4-) + hydron  (cytosol)
   Genes: GAP

206. L-rhamnonate dehydratase (RHMND)
   L-rhamnonate <-> H2O + 2-dehydro-3-deoxy-L-rhamnonate  (cytosol)
   Genes: GAP

207. sulfoquinovosidase (SQGH)
   H2O + 3-(alpha-D-6-sulfoquinovosyl)-sn-glycerol(1-) -> glycerol + 6-sulfo-alpha-D-quinovose(1-)  (cytosol)
   Genes: GAP

208. sulfoquinovose isomerase (SQVOSI)
   6-sulfo-alpha-D-quinovose(1-) -> 6-deoxy-6-sulfo-D-fructofuranose(1-)  (cytosol)
   Genes: GAP

Genes: FHEAKKOM_04794, FHEAKKOM_01370, FHEAKKOM_02502, FHEAKKOM_02300, FHEAKKOM_02101, FHEAKKOM_01449, FHEAKKOM_02860, FHEAKKOM_03538, FHEAKKOM_03539, FHEAKKOM_03083, FHEAKKOM_03084, FHEAKKOM_03085, FHEAKKOM_00750, FHEAKKOM_02477, FHEAKKOM_03044, FHEAKKOM_03051, FHEAKKOM_00908, FHEAKKOM_01682, FHEAKKOM_02123, FHEAKKOM_01372, FHEAKKOM_01753, FHEAKKOM_02483, FHEAKKOM_02996, FHEAKKOM_02997, FHEAKKOM_02934, FHEAKKOM_00668, FHEAKKOM_01583, FHEAKKOM_02968, FHEAKKOM_02967, FHEAKKOM_02552, FHEAKKOM_02501, FHEAKKOM_04218, FHEAKKOM_00667, FHEAKKOM_01060, FHEAKKOM_01713, FHEAKKOM_00599, FHEAKKOM_00753, FHEAKKOM_03718, FHEAKKOM_03722, FHEAKKOM_03720, FHEAKKOM_03721, FHEAKKOM_03719, FHEAKKOM_01013, FHEAKKOM_03440, FHEAKKOM_04960, FHEAKKOM_00170, FHEAKKOM_02124, FHEAKKOM_03542, FHEAKKOM_04137, FHEAKKOM_04710, FHEAKKOM_02928, FHEAKKOM_02921, FHEAKKOM_04133, FHEAKKOM_04132, FHEAKKOM_04857, FHEAKKOM_04886, FHEAKKOM_02698, FHEAKKOM_02514, FHEAKKOM_00216, FHEAKKOM_00218, FHEAKKOM_03845, FHEAKKOM_03846, FHEAKKOM_00217, FHEAKKOM_02363, FHEAKKOM_01402, FHEAKKOM_01684, FHEAKKOM_00365, FHEAKKOM_00751, FHEAKKOM_03558, FHEAKKOM_00739, FHEAKKOM_00089, FHEAKKOM_04059, FHEAKKOM_01755, FHEAKKOM_02485, FHEAKKOM_01754, FHEAKKOM_02484, FHEAKKOM_02491, FHEAKKOM_04507, FHEAKKOM_03043, FHEAKKOM_01228, FHEAKKOM_01371, FHEAKKOM_02467, FHEAKKOM_02456, FHEAKKOM_03437, FHEAKKOM_03436, FHEAKKOM_03506, FHEAKKOM_03439, FHEAKKOM_01886, FHEAKKOM_01069, FHEAKKOM_01054, FHEAKKOM_01052, FHEAKKOM_01057, FHEAKKOM_03304, FHEAKKOM_02077, FHEAKKOM_02841, FHEAKKOM_01056, FHEAKKOM_01072, FHEAKKOM_01055, FHEAKKOM_03958, FHEAKKOM_00695, FHEAKKOM_00885, FHEAKKOM_02840, FHEAKKOM_03834, FHEAKKOM_04065, FHEAKKOM_00773, FHEAKKOM_01071, FHEAKKOM_02942, FHEAKKOM_01039, FHEAKKOM_02838, FHEAKKOM_03452, FHEAKKOM_03453, FHEAKKOM_05028, FHEAKKOM_04302, FHEAKKOM_03322, FHEAKKOM_02336, FHEAKKOM_03529, FHEAKKOM_00433, FHEAKKOM_04508, FHEAKKOM_01451, FHEAKKOM_02559, FHEAKKOM_00219, FHEAKKOM_00944, FHEAKKOM_04610, FHEAKKOM_00108, FHEAKKOM_00106, FHEAKKOM_00670, FHEAKKOM_00923, FHEAKKOM_04094, FHEAKKOM_01900, FHEAKKOM_01023, FHEAKKOM_01864, FHEAKKOM_00109, FHEAKKOM_04677, FHEAKKOM_02359, FHEAKKOM_02203, FHEAKKOM_02486, FHEAKKOM_03962, FHEAKKOM_00411, FHEAKKOM_01078, FHEAKKOM_02122, FHEAKKOM_02932, FHEAKKOM_03305, FHEAKKOM_01070, FHEAKKOM_00669, FHEAKKOM_04300, FHEAKKOM_00105, FHEAKKOM_00893, FHEAKKOM_00957, FHEAKKOM_01318, FHEAKKOM_00516, FHEAKKOM_00515, FHEAKKOM_03680, FHEAKKOM_02943, FHEAKKOM_04668, FHEAKKOM_01832, FHEAKKOM_03889, FHEAKKOM_01535, FHEAKKOM_03759, FHEAKKOM_04949, FHEAKKOM_02553, FHEAKKOM_00121, FHEAKKOM_01093, FHEAKKOM_00001, FHEAKKOM_00008, FHEAKKOM_00002, FHEAKKOM_00010, FHEAKKOM_03307, FHEAKKOM_01614, FHEAKKOM_01613, FHEAKKOM_02342, FHEAKKOM_03727, FHEAKKOM_03065, FHEAKKOM_03953, FHEAKKOM_04788, FHEAKKOM_03350, FHEAKKOM_02811, FHEAKKOM_04669, FHEAKKOM_01685, FHEAKKOM_04994, FHEAKKOM_03987, FHEAKKOM_03396, FHEAKKOM_01860, FHEAKKOM_02594, FHEAKKOM_04597, FHEAKKOM_01862, FHEAKKOM_01858, FHEAKKOM_01859, FHEAKKOM_01857, FHEAKKOM_01863, FHEAKKOM_01866, FHEAKKOM_03888, FHEAKKOM_00004, FHEAKKOM_00007, FHEAKKOM_00003, FHEAKKOM_00006, FHEAKKOM_00005, GAP, FHEAKKOM_02154, FHEAKKOM_03221